# Cardiolipin Biosynthesis CL(11:0/15:0/i-16:0/19:0) (PW186235)

Organism: Homo sapiens
Category: Metabolic

## Summary
Cardiolipin (CL) is an important component of the inner mitochondrial membrane where it constitutes about 20% of the total lipid composition. It is essential for the optimal function of numerous enzymes that are involved in mitochondrial energy metabolism (Wikipedia). Cardiolipin biosynthesis occurs mainly in the mitochondria, but there also exists an alternative synthesis route for CDP-diacylglycerol that takes place in the endoplasmic reticulum. This second route may supplement this pathway. All membrane-localized enzymes are coloured dark green in the image. First, dihydroxyacetone phosphate (or glycerone phosphate) from glycolysis is used by the cytosolic enzyme glycerol-3-phosphate dehydrogenase [NAD(+)] to synthesize sn-glycerol 3-phosphate. Second, the mitochondrial outer membrane enzyme glycerol-3-phosphate acyltransferase esterifies an acyl-group to the sn-1 position of sn-glycerol 3-phosphate to form 1-acyl-sn-glycerol 3-phosphate (lysophosphatidic acid or LPA). Third, the enzyme 1-acyl-sn-glycerol-3-phosphate acyltransferase converts LPA into phosphatidic acid (PA or 1,2-diacyl-sn-glycerol 3-phosphate) by esterifying an acyl-group to the sn-2 position of the glycerol backbone. PA is then transferred to the inner mitochondrial membrane to continue cardiolipin synthesis. Fourth, magnesium-dependent phosphatidate cytidylyltransferase catalyzes the conversion of PA into CDP-diacylglycerol. Fifth, CDP-diacylglycerol--glycerol-3-phosphate 3-phosphatidyltransferase synthesizes phosphatidylglycerophosphate (PGP). Sixth, phosphatidylglycerophosphatase and protein-tyrosine phosphatase dephosphorylates PGP to form phosphatidylglycerol (PG). Last, cardiolipin synthase catalyzes the synthesis of cardiolipin by transferring a phosphatidyl group from a second CDP-diacylglycerol to PG. It requires a divalent metal cation cofactor.

## References
PMID 16678169, PMID 21173190, PMID 22409430, PMID 18238778, PMID 16460752